One subsystem of AGORA2 Campylobacter coli 80352, a genome-scale metabolic model of Campylobacter coli 80352, version 2.01: 137 reactions and 36 genes.

1. S-adenosylhomocysteine nucleosidase, EC 3.2.2.9
   S-Adenosyl-L-homocysteine + H2O => Adenine + S-Ribosyl-L-homocysteine  (cytosol)

2. 14-methyl-hexa-decanoyl-ACP[acyl-carrier-protein] transferase, EC 2.3.1.180
   14-methyl-hexa-decanoyl-ACP + CoA <=> acyl carrier protein + fa12coa,Anteiso-C17:0 CoA Anteisoheptadecanoyl-CoA  (cytosol)
   Genes: fabD [WP_002787466.1] or CCO14_RS07340

3. 2-methylbutanoyl-CoA[acyl-carrier-protein] transferase, EC 2.3.1.180
   2-methylbutanoyl-CoA(4-) + acyl carrier protein <=> 2-methylbutanoyl-ACP,2-methylbutyryl-ACP + CoA  (cytosol)
   Genes: fabD [WP_002787466.1] or CCO14_RS07340

4. 12-methyl-tetra-decanoyl-ACP[acyl-carrier-protein] transferase, EC 2.3.1.180
   12-methyl-tetra-decanoyl-ACP + CoA <=> acyl carrier protein + fa4coa,Anteiso-C15:0 CoA Anteisopentadecanoyl-CoA  (cytosol)
   Genes: fabD [WP_002787466.1] or CCO14_RS07340

5. 2-methylpropionyl-CoA[acyl-carrier-protein] transferase, EC 2.3.1.180
   acyl carrier protein + isobutyryl-CoA(4-) <=> 2-methylpropionyl-ACP,isobutyryl-ACP + CoA  (cytosol)
   Genes: fabD [WP_002787466.1] or CCO14_RS07340

6. 14-methyl-pentadecanoyl-ACP[acyl-carrier-protein] transferase, EC 2.3.1.180
   14-methyl-pentadecanoyl-ACP + CoA <=> acyl carrier protein + fa6coa,Iso-C16:0 CoA Isohexadecanoyl-CoA  (cytosol)
   Genes: fabD [WP_002787466.1] or CCO14_RS07340

7. 15-methyl-hexa-decanoyl-ACP[acyl-carrier-protein] transferase, EC 2.3.1.180
   15-methyl-hexa-decanoyl-ACP + CoA <=> acyl carrier protein + fa11coa, Iso-C17:0 CoA Isoheptadecanoyl-CoA  (cytosol)
   Genes: CCO14_RS07340 or fabD [WP_002787466.1]

8. 13-methyl-tetra-decanoyl-ACP[acyl-carrier-protein] transferase, EC 2.3.1.180
   13-methyl-tetra-decanoyl-ACP + CoA <=> acyl carrier protein + fa3coa,Iso-C15:0 CoA Isopentadecanoyl-CoA  (cytosol)
   Genes: fabD [WP_002787466.1] or CCO14_RS07340

9. 12-methyl-tridecanoyl-ACP[acyl-carrier-protein] transferase, EC 2.3.1.180
   12-methyl-tridecanoyl-ACP + CoA <=> acyl carrier protein + fa1coa,Iso-C14:0 CoA Isotetradecanoyl-CoA  (cytosol)
   Genes: fabD [WP_002787466.1] or CCO14_RS07340

10. 3-methylbutanoyl-CoA[acyl-carrier-protein] transferase, EC 2.3.1.180
   acyl carrier protein + Isovaleryl-CoA <=> 3-methylbutanoyl-ACP,isovaleryl-ACP + CoA  (cytosol)
   Genes: CCO14_RS07340 or fabD [WP_002787466.1]

11. Malonyl CoAacyl carrier protein S malonyltransferase
   acyl carrier protein + Malonyl-CoA => CoA + Malonyl-[acyl-carrier protein]  (cytosol)
   Genes: fabD [WP_002787466.1] or CCO14_RS07340

12. hexadecanoyl-ACP[acyl-carrier-protein] transferase, EC 2.3.1.180
   CoA + Palmitoyl-ACP (n-C16:0ACP) <=> acyl carrier protein + Palmitoyl-CoA (n-C16:0CoA)  (cytosol)
   Genes: fabD [WP_002787466.1] or CCO14_RS07340

13. stearyl-ACP[acyl-carrier-protein] transferase, EC 2.3.1.180
   CoA + Octadecanoyl-ACP (n-C18:0ACP) <=> acyl carrier protein + Stearoyl-CoA (n-C18:0CoA)  (cytosol)
   Genes: CCO14_RS07340 or fabD [WP_002787466.1]

14. tetradecanoyl-ACP[acyl-carrier-protein] transferase, EC 2.3.1.180
   CoA + Myristoyl-ACP (n-C14:0ACP) <=> acyl carrier protein + Tetradecanoyl-CoA (n-C14:0CoA)  (cytosol)
   Genes: fabD [WP_002787466.1] or CCO14_RS07340

15. myristoyl-1-acylglycerol-3-phosphate O-acyltransferase, EC 2.3.1.51
   1-tetradecanoyl-sn-glycerol 3-phosphate + Tetradecanoyl-CoA (n-C14:0CoA) => CoA + 1,2-ditetradecanoyl-sn-glycerol 3-phosphate  (cytosol)
   Genes: CCO14_RS03755 or FOC43_RS04850 [WP_002776060.1]

16. CDP-diacylglycerol synthetase (n-C14:0), EC 2.7.7.41
   CTP + H+ + 1,2-ditetradecanoyl-sn-glycerol 3-phosphate => CDP-1,2-ditetradecanoylglycerol + Diphosphate  (cytosol)
   Genes: WP_002780542.1 or CCO14_RS09045

17. Phosphatidylglycerol synthase (n-C14:0), EC 2.7.8.5
   CDP-1,2-ditetradecanoylglycerol + Glycerol 3-phosphate => CMP + H+ + Phosphatidylglycerophosphate (ditetradecanoyl, n-C14:0)  (cytosol)
   Genes: pgsA [WP_002777068.1] or CCO14_RS02440

18. phosphatidylglycerol phosphate phosphatase (n-C14:0), EC 3.1.3.27
   H2O + Phosphatidylglycerophosphate (ditetradecanoyl, n-C14:0) => Phosphatidylglycerol (ditetradecanoyl, n-C14:0) + phosphate  (cytosol)
   Genes: FOC43_RS08120 [WP_002779527.1] or CCO14_RS00575

19. Phosphatidylserine syntase (n-C14:0), EC 2.7.8.8
   CDP-1,2-ditetradecanoylglycerol + L-serine => CMP + H+ + phosphatidylserine (ditetradecanoyl, n-C14:0)  (cytosol)
   Genes: CCO14_RS06685 or pssA [WP_002777189.1]

20. Phosphatidylserine decarboxylase (n-C14:0), EC 4.1.1.65
   H+ + phosphatidylserine (ditetradecanoyl, n-C14:0) => CO2 + phosphatidylethanolamine (ditetradecanoyl, n-C14:0)  (cytosol)
   Genes: CCO14_RS03145 or WP_002777190.1 or WP_002800707.1

21. stearoyl-1-acylglycerol-3-phosphate O-acyltransferase, EC 2.3.1.51
   1-octadecanoyl-sn-glycerol 3-phosphate + Stearoyl-CoA (n-C18:0CoA) => CoA + 1,2-dioctadecanoyl-sn-glycerol 3-phosphate  (cytosol)
   Genes: CCO14_RS03755 or FOC43_RS04850 [WP_002776060.1]

22. CDP-diacylglycerol synthetase (n-C18:0), EC 2.7.7.41
   CTP + H+ + 1,2-dioctadecanoyl-sn-glycerol 3-phosphate => CDP-1,2-dioctadecanoylglycerol + Diphosphate  (cytosol)
   Genes: WP_002780542.1 or CCO14_RS09045

23. Phosphatidylglycerol synthase (n-C18:0), EC 2.7.8.5
   CDP-1,2-dioctadecanoylglycerol + Glycerol 3-phosphate => CMP + H+ + Phosphatidylglycerophosphate (dioctadecanoyl, n-C18:0)  (cytosol)
   Genes: CCO14_RS02440 or pgsA [WP_002777068.1]

24. phosphatidylglycerol phosphate phosphatase (n-C18:0), EC 3.1.3.27
   H2O + Phosphatidylglycerophosphate (dioctadecanoyl, n-C18:0) => Phosphatidylglycerol (dioctadecanoyl, n-C18:0) + phosphate  (cytosol)
   Genes: FOC43_RS08120 [WP_002779527.1] or CCO14_RS00575

25. stearoyl-cardiolipin synthase, EC 2.7.8.-
   2 Phosphatidylglycerol (dioctadecanoyl, n-C18:0) <=> cardiolipin (tetraoctadecanoyl, n-C18:0) + Glycerol  (cytosol)

26. anteisoheptadecanoyl-cardiolipin synthase, EC 2.7.8.-
   2 Phosphatidylglycerol (14-methyl-hexadecanoyl, anteiso-C17) <=> cardiolipin (14-methyl-hexadecanoyl, anteiso-C17) + Glycerol  (cytosol)

27. isoheptadecanoyl-cardiolipin synthase, EC 2.7.8.-
   2 Phosphatidylglycerol (15-methyl-hexadecanoyl, iso-C17) <=> cardiolipin (15-methyl-hexadecanoyl, iso-C17) + Glycerol  (cytosol)

28. Phosphatidylserine syntase (n-C18:0), EC 2.7.8.8
   CDP-1,2-dioctadecanoylglycerol + L-serine => CMP + H+ + phosphatidylserine (dioctadecanoyl, n-C18:0)  (cytosol)
   Genes: pssA [WP_002777189.1] or CCO14_RS06685

29. Phosphatidylserine decarboxylase (n-C18:0), EC 4.1.1.65
   H+ + phosphatidylserine (dioctadecanoyl, n-C18:0) => CO2 + phosphatidylethanolamine (dioctadecanoyl, n-C18:0)  (cytosol)
   Genes: WP_002777190.1 or WP_002800707.1 or CCO14_RS03145

30. palmitoyl-1-acylglycerol-3-phosphate O-acyltransferase, EC 2.3.1.51
   1-hexadecanoyl-sn-glycerol 3-phosphate + Palmitoyl-CoA (n-C16:0CoA) => CoA + 1,2-dihexadecanoyl-sn-glycerol 3-phosphate  (cytosol)
   Genes: CCO14_RS03755 or FOC43_RS04850 [WP_002776060.1]

31. CDP-diacylglycerol synthetase (n-C16:0), EC 2.7.7.41
   CTP + H+ + 1,2-dihexadecanoyl-sn-glycerol 3-phosphate => CDP-1,2-dihexadecanoylglycerol + Diphosphate  (cytosol)
   Genes: WP_002780542.1 or CCO14_RS09045

32. Phosphatidylglycerol synthase (n-C16:0), EC 2.7.8.5
   CDP-1,2-dihexadecanoylglycerol + Glycerol 3-phosphate => CMP + H+ + Phosphatidylglycerophosphate (dihexadecanoyl, n-C16:0)  (cytosol)
   Genes: CCO14_RS02440 or pgsA [WP_002777068.1]

33. phosphatidylglycerol phosphate phosphatase (n-C16:0), EC 3.1.3.27
   H2O + Phosphatidylglycerophosphate (dihexadecanoyl, n-C16:0) => Phosphatidylglycerol (dihexadecanoyl, n-C16:0) + phosphate  (cytosol)
   Genes: FOC43_RS08120 [WP_002779527.1] or CCO14_RS00575

34. Phosphatidylserine syntase (n-C16:0), EC 2.7.8.8
   CDP-1,2-dihexadecanoylglycerol + L-serine => CMP + H+ + phosphatidylserine (dihexadecanoyl, n-C16:0)  (cytosol)
   Genes: CCO14_RS06685 or pssA [WP_002777189.1]

35. Phosphatidylserine decarboxylase (n-C16:0), EC 4.1.1.65
   H+ + phosphatidylserine (dihexadecanoyl, n-C16:0) => CO2 + phosphatidylethanolamine (dihexadecanoyl, n-C16:0)  (cytosol)
   Genes: WP_002777190.1 or WP_002800707.1 or CCO14_RS03145

36. isotetradecanoyl-1-acylglycerol-3-phosphate O-acyltransferase, EC 2.3.1.51
   1-isotetradecanoyl-sn-glycerol 3-phosphate (12-methyl-tridecanoyl, iso-C14) + fa1coa,Iso-C14:0 CoA Isotetradecanoyl-CoA => CoA + H+ + 1,2-diisotetradecanoyl-sn-glycerol 3-phosphate (12-methyl-tridecanoyl, iso-C14)  (cytosol)
   Genes: FOC43_RS04850 [WP_002776060.1] or CCO14_RS03755

37. isotetradecanoyl-phosphatidate cytidylyltransferase, EC 2.7.7.41
   CTP + H+ + 1,2-diisotetradecanoyl-sn-glycerol 3-phosphate (12-methyl-tridecanoyl, iso-C14) => CDP-1,2-diisotetradecanoylglycerol (12-methyl-tridecanoyl, iso-C14) + Diphosphate  (cytosol)
   Genes: CCO14_RS09045 or WP_002780542.1

38. isotetradecanoyl-CDPdiacylglycerolsn-glycerol-3-phosphate 3-phosphatidyltransferase, EC 2.7.8.5
   CDP-1,2-diisotetradecanoylglycerol (12-methyl-tridecanoyl, iso-C14) + Glycerol 3-phosphate => CMP + H+ + Phosphatidylglycerophosphate (12-methyltridecanoyl, iso-C14)  (cytosol)
   Genes: CCO14_RS02440 or pgsA [WP_002777068.1]

39. isotetradecanoyl-Phosphatidylglycerophosphate phosphohydrolase, EC 3.1.3.27
   H2O + Phosphatidylglycerophosphate (12-methyltridecanoyl, iso-C14) => Phosphatidylglycerol (12-methyltridecanoyl, iso-C14) + phosphate  (cytosol)
   Genes: FOC43_RS08120 [WP_002779527.1] or CCO14_RS00575

40. isotetradecanoyl-CDPdiacylglycerol-serine O-phosphatidyltransferase, EC 2.7.8.8
   CDP-1,2-diisotetradecanoylglycerol (12-methyl-tridecanoyl, iso-C14) + L-serine => CMP + H+ + Phosphatidylserine (12-methyl-tridecanoyl, iso-C14)  (cytosol)
   Genes: CCO14_RS06685 or pssA [WP_002777189.1]

41. isotetradecanoyl-phosphatidylserine decarboxylase, EC 4.1.1.65
   H+ + Phosphatidylserine (12-methyl-tridecanoyl, iso-C14) => CO2 + Phosphatidylethanolamine (12-methyl-tridecanoyl, iso-C14)  (cytosol)
   Genes: WP_002777190.1 or WP_002800707.1 or CCO14_RS03145

42. isotetradecanoyl-glycerol-3-phosphate O-acyltransferase, EC 2.3.1.15
   Glycerol 3-phosphate + H+ + fa1coa,Iso-C14:0 CoA Isotetradecanoyl-CoA => 1-isotetradecanoyl-sn-glycerol 3-phosphate (12-methyl-tridecanoyl, iso-C14) + CoA  (cytosol)
   Genes: plsY [WP_002778250.1] or (CCO14_RS01735 and CCO14_RS06395)

43. isopentadecanoyl-1-acylglycerol-3-phosphate O-acyltransferase, EC 2.3.1.51
   1-isopentadecanoyl-sn-glycerol 3-phosphate (13-methyl-tetradecanoyl, iso-C15) + fa3coa,Iso-C15:0 CoA Isopentadecanoyl-CoA => CoA + H+ + 1,2-diisopentadecanoyl-sn-glycerol 3-phosphate (13-methyl-tetradecanoyl, iso-C15)  (cytosol)
   Genes: FOC43_RS04850 [WP_002776060.1] or CCO14_RS03755

44. isopentadecanoyl-phosphatidate cytidylyltransferase, EC 2.7.7.41
   CTP + H+ + 1,2-diisopentadecanoyl-sn-glycerol 3-phosphate (13-methyl-tetradecanoyl, iso-C15) => CDP-1,2-diisopentadecanoylglycerol (13-methyl-tetradecanoyl, iso-C15) + Diphosphate  (cytosol)
   Genes: WP_002780542.1 or CCO14_RS09045

45. isopentadecanoyl-CDPdiacylglycerolsn-glycerol-3-phosphate 3-phosphatidyltransferase, EC 2.7.8.5
   CDP-1,2-diisopentadecanoylglycerol (13-methyl-tetradecanoyl, iso-C15) + Glycerol 3-phosphate => CMP + H+ + Phosphatidylglycerophosphate (13-methyltetradecanoyl, iso-C15)  (cytosol)
   Genes: CCO14_RS02440 or pgsA [WP_002777068.1]

46. isopentadecanoyl-Phosphatidylglycerophosphate phosphohydrolase, EC 3.1.3.27
   H2O + Phosphatidylglycerophosphate (13-methyltetradecanoyl, iso-C15) => Phosphatidylglycerol (13-methyltetradecanoyl, iso-C15) + phosphate  (cytosol)
   Genes: FOC43_RS08120 [WP_002779527.1] or CCO14_RS00575

47. isopentadecanoyl-CDPdiacylglycerol-serine O-phosphatidyltransferase, EC 2.7.8.8
   CDP-1,2-diisopentadecanoylglycerol (13-methyl-tetradecanoyl, iso-C15) + L-serine => CMP + H+ + Phosphatidylserine (13-methyl-tetradecanoyl, iso-C15)  (cytosol)
   Genes: CCO14_RS06685 or pssA [WP_002777189.1]

48. isopentadecanoyl-phosphatidylserine decarboxylase, EC 4.1.1.65
   H+ + Phosphatidylserine (13-methyl-tetradecanoyl, iso-C15) => CO2 + Phosphatidylethanolamine (13-methyl-tetradecanoyl, iso-C15)  (cytosol)
   Genes: WP_002800707.1 or WP_002777190.1 or CCO14_RS03145

49. isopentadecanoyl-glycerol-3-phosphate O-acyltransferase, EC 2.3.1.15
   Glycerol 3-phosphate + H+ + fa3coa,Iso-C15:0 CoA Isopentadecanoyl-CoA => 1-isopentadecanoyl-sn-glycerol 3-phosphate (13-methyl-tetradecanoyl, iso-C15) + CoA  (cytosol)
   Genes: plsY [WP_002778250.1] or (CCO14_RS06395 and CCO14_RS01735)

50. isoheptadecanoyl-1-acylglycerol-3-phosphate O-acyltransferase, EC 2.3.1.51
   1-isoheptadecanoyl-sn-glycerol 3-phosphate (15-methyl-hexadecanoyl, iso-C17) + fa11coa, Iso-C17:0 CoA Isoheptadecanoyl-CoA => CoA + 1,2-diisoheptadecanoyl-sn-glycerol 3-phosphate (15-methyl-hexadecanoyl, iso-C17)  (cytosol)
   Genes: FOC43_RS04850 [WP_002776060.1] or CCO14_RS03755

51. isoheptadecanoyl-phosphatidate cytidylyltransferase, EC 2.7.7.41
   CTP + H+ + 1,2-diisoheptadecanoyl-sn-glycerol 3-phosphate (15-methyl-hexadecanoyl, iso-C17) => CDP-1,2-diisoheptadecanoylglycerol (15-methyl-hexadecanoyl, iso-C17) + Diphosphate  (cytosol)
   Genes: WP_002780542.1 or CCO14_RS09045

52. isoheptadecanoyl-CDPdiacylglycerolsn-glycerol-3-phosphate 3-phosphatidyltransferase, EC 2.7.8.5
   CDP-1,2-diisoheptadecanoylglycerol (15-methyl-hexadecanoyl, iso-C17) + Glycerol 3-phosphate => CMP + H+ + Phosphatidylglycerophosphate (15-methyl-hexadecanoyl, iso-C17)  (cytosol)
   Genes: pgsA [WP_002777068.1] or CCO14_RS02440

53. isoheptadecanoyl-Phosphatidylglycerophosphate phosphohydrolase, EC 3.1.3.27
   H2O + Phosphatidylglycerophosphate (15-methyl-hexadecanoyl, iso-C17) => Phosphatidylglycerol (15-methyl-hexadecanoyl, iso-C17) + phosphate  (cytosol)
   Genes: FOC43_RS08120 [WP_002779527.1] or CCO14_RS00575

54. isoheptadecanoyl-CDPdiacylglycerol-serine O-phosphatidyltransferase, EC 2.7.8.8
   CDP-1,2-diisoheptadecanoylglycerol (15-methyl-hexadecanoyl, iso-C17) + L-serine => CMP + H+ + Phosphatidylserine (15-methyl-hexadecanoyl, iso-C17)  (cytosol)
   Genes: CCO14_RS06685 or pssA [WP_002777189.1]

55. isoheptadecanoyl-phosphatidylserine decarboxylase, EC 4.1.1.65
   H+ + Phosphatidylserine (15-methyl-hexadecanoyl, iso-C17) => CO2 + Phosphatidylethanolamine (15-methyl-hexadecanoyl, iso-C17)  (cytosol)
   Genes: WP_002800707.1 or WP_002777190.1 or CCO14_RS03145

56. isoheptadecanoyl-glycerol-3-phosphate O-acyltransferase, EC 2.3.1.15
   Glycerol 3-phosphate + fa11coa, Iso-C17:0 CoA Isoheptadecanoyl-CoA => 1-isoheptadecanoyl-sn-glycerol 3-phosphate (15-methyl-hexadecanoyl, iso-C17) + CoA  (cytosol)
   Genes: plsY [WP_002778250.1] or (CCO14_RS01735 and CCO14_RS06395)

57. isohexadecanoyl-1-acylglycerol-3-phosphate O-acyltransferase, EC 2.3.1.51
   1-isohexadecanoyl-sn-glycerol 3-phosphate (14-methyl-pentadecanoyl, iso-C16) + fa6coa,Iso-C16:0 CoA Isohexadecanoyl-CoA => CoA + H+ + 1,2-diisohexadecanoyl-sn-glycerol 3-phosphate (14-methyl-pentadecanoyl, iso-C16)  (cytosol)
   Genes: CCO14_RS03755 or FOC43_RS04850 [WP_002776060.1]

58. isohexadecanoyl-phosphatidate cytidylyltransferase, EC 2.7.7.41
   CTP + H+ + 1,2-diisohexadecanoyl-sn-glycerol 3-phosphate (14-methyl-pentadecanoyl, iso-C16) => CDP-1,2-diisohexadecanoylglycerol (14-methyl-pentadecanoyl, iso-C16) + Diphosphate  (cytosol)
   Genes: WP_002780542.1 or CCO14_RS09045

59. isohexadecanoyl-CDPdiacylglycerolsn-glycerol-3-phosphate 3-phosphatidyltransferase, EC 2.7.8.5
   CDP-1,2-diisohexadecanoylglycerol (14-methyl-pentadecanoyl, iso-C16) + Glycerol 3-phosphate => CMP + H+ + Phosphatidylglycerophosphate (14-methylpentadecanoyl, iso-C16)  (cytosol)
   Genes: CCO14_RS02440 or pgsA [WP_002777068.1]

60. isohexadecanoyl-Phosphatidylglycerophosphate phosphohydrolase, EC 3.1.3.27
   H2O + Phosphatidylglycerophosphate (14-methylpentadecanoyl, iso-C16) => Phosphatidylglycerol (14-methylpentadecanoyl, iso-C16) + phosphate  (cytosol)
   Genes: FOC43_RS08120 [WP_002779527.1] or CCO14_RS00575

61. isohexadecanoyl-CDPdiacylglycerol-serine O-phosphatidyltransferase, EC 2.7.8.8
   CDP-1,2-diisohexadecanoylglycerol (14-methyl-pentadecanoyl, iso-C16) + L-serine => CMP + H+ + Phosphatidylserine (14-methyl-pentadecanoyl, iso-C16)  (cytosol)
   Genes: CCO14_RS06685 or pssA [WP_002777189.1]

62. isohexadecanoyl-phosphatidylserine decarboxylase, EC 4.1.1.65
   H+ + Phosphatidylserine (14-methyl-pentadecanoyl, iso-C16) => CO2 + Phosphatidylethanolamine (14-methyl-pentadecanoyl, iso-C16)  (cytosol)
   Genes: CCO14_RS03145 or WP_002777190.1 or WP_002800707.1

63. isohexadecanoyl-glycerol-3-phosphate O-acyltransferase, EC 2.3.1.15
   Glycerol 3-phosphate + H+ + fa6coa,Iso-C16:0 CoA Isohexadecanoyl-CoA => 1-isohexadecanoyl-sn-glycerol 3-phosphate (14-methyl-pentadecanoyl, iso-C16) + CoA  (cytosol)
   Genes: plsY [WP_002778250.1] or (CCO14_RS06395 and CCO14_RS01735)

64. anteisopentadecanoyl-1-acylglycerol-3-phosphate O-acyltransferase, EC 2.3.1.51
   1-anteisopentadecanoyl-sn-glycerol 3-phosphate (12-methyl-tetradecanoyl, anteiso-C15) + fa4coa,Anteiso-C15:0 CoA Anteisopentadecanoyl-CoA => CoA + H+ + 1,2-dianteisopentadecanoyl-sn-glycerol 3-phosphate (12-methyl-tetradecanoyl, anteiso-C15)  (cytosol)
   Genes: FOC43_RS04850 [WP_002776060.1] or CCO14_RS03755

65. anteisopentadecanoyl-phosphatidate cytidylyltransferase, EC 2.7.7.41
   CTP + H+ + 1,2-dianteisopentadecanoyl-sn-glycerol 3-phosphate (12-methyl-tetradecanoyl, anteiso-C15) => CDP-1,2-dianteisopentadecanoylglycerol (12-methyl-tetradecanoyl, anteiso-C15) + Diphosphate  (cytosol)
   Genes: CCO14_RS09045 or WP_002780542.1

66. anteisopentadecanoyl-CDPdiacylglycerolsn-glycerol-3-phosphate 3-phosphatidyltransferase, EC 2.7.8.5
   CDP-1,2-dianteisopentadecanoylglycerol (12-methyl-tetradecanoyl, anteiso-C15) + Glycerol 3-phosphate => CMP + H+ + Phosphatidylglycerophosphate (12-methyl-tetradecanoyl, anteiso-C15)  (cytosol)
   Genes: CCO14_RS02440 or pgsA [WP_002777068.1]

67. anteisopentadecanoyl-Phosphatidylglycerophosphate phosphohydrolase, EC 3.1.3.27
   H2O + Phosphatidylglycerophosphate (12-methyl-tetradecanoyl, anteiso-C15) => Phosphatidylglycerol (12-methyl-tetradecanoyl, anteiso-C15) + phosphate  (cytosol)
   Genes: CCO14_RS00575 or FOC43_RS08120 [WP_002779527.1]

68. anteisopentadecanoyl-CDPdiacylglycerol-serine O-phosphatidyltransferase, EC 2.7.8.8
   CDP-1,2-dianteisopentadecanoylglycerol (12-methyl-tetradecanoyl, anteiso-C15) + L-serine => CMP + H+ + Phosphatidylserine (12-methyl-tetradecanoyl, anteiso-C15)  (cytosol)
   Genes: CCO14_RS06685 or pssA [WP_002777189.1]

69. anteisopentadecanoyl-phosphatidylserine decarboxylase, EC 4.1.1.65
   H+ + Phosphatidylserine (12-methyl-tetradecanoyl, anteiso-C15) => CO2 + Phosphatidylethanolamine (12-methyl-tetradecanoyl, anteiso-C15)  (cytosol)
   Genes: CCO14_RS03145 or WP_002777190.1 or WP_002800707.1

70. anteisopentadecanoyl-glycerol-3-phosphate O-acyltransferase, EC 2.3.1.15
   fa4coa,Anteiso-C15:0 CoA Anteisopentadecanoyl-CoA + Glycerol 3-phosphate + H+ => 1-anteisopentadecanoyl-sn-glycerol 3-phosphate (12-methyl-tetradecanoyl, anteiso-C15) + CoA  (cytosol)
   Genes: plsY [WP_002778250.1] or (CCO14_RS01735 and CCO14_RS06395)

71. anteisoheptadecanoyl-1-acylglycerol-3-phosphate O-acyltransferase, EC 2.3.1.51
   1-anteisoheptadecanoyl-sn-glycerol 3-phosphate (14-methyl-hexadecanoyl, anteiso-C17) + fa12coa,Anteiso-C17:0 CoA Anteisoheptadecanoyl-CoA => CoA + 1,2-dianteisoheptadecanoyl-sn-glycerol 3-phosphate (14-methyl-hexadecanoyl, anteiso-C17)  (cytosol)
   Genes: FOC43_RS04850 [WP_002776060.1] or CCO14_RS03755

72. anteisoheptadecanoyl-phosphatidate cytidylyltransferase, EC 2.7.7.41
   CTP + H+ + 1,2-dianteisoheptadecanoyl-sn-glycerol 3-phosphate (14-methyl-hexadecanoyl, anteiso-C17) => CDP-1,2-dianteisoheptadecanoylglycerol (14-methyl-hexadecanoyl, anteiso-C17) + Diphosphate  (cytosol)
   Genes: WP_002780542.1 or CCO14_RS09045

73. anteisoheptadecanoyl-CDPdiacylglycerolsn-glycerol-3-phosphate 3-phosphatidyltransferase, EC 2.7.8.5
   CDP-1,2-dianteisoheptadecanoylglycerol (14-methyl-hexadecanoyl, anteiso-C17) + Glycerol 3-phosphate => CMP + H+ + Phosphatidylglycerophosphate (14-methyl-hexadecanoyl, anteiso-C17)  (cytosol)
   Genes: CCO14_RS02440 or pgsA [WP_002777068.1]

74. anteisoheptadecanoyl-Phosphatidylglycerophosphate phosphohydrolase, EC 3.1.3.27
   H2O + Phosphatidylglycerophosphate (14-methyl-hexadecanoyl, anteiso-C17) => Phosphatidylglycerol (14-methyl-hexadecanoyl, anteiso-C17) + phosphate  (cytosol)
   Genes: FOC43_RS08120 [WP_002779527.1] or CCO14_RS00575

75. anteisoheptadecanoyl-CDPdiacylglycerol-serine O-phosphatidyltransferase, EC 2.7.8.8
   CDP-1,2-dianteisoheptadecanoylglycerol (14-methyl-hexadecanoyl, anteiso-C17) + L-serine => CMP + H+ + Phosphatidylserine (14-methyl-hexadecanoyl, anteiso-C17)  (cytosol)
   Genes: CCO14_RS06685 or pssA [WP_002777189.1]

76. anteisoheptadecanoyl-phosphatidylserine decarboxylase, EC 4.1.1.65
   H+ + Phosphatidylserine (14-methyl-hexadecanoyl, anteiso-C17) => CO2 + Phosphatidylethanolamine (14-methyl-hexadecanoyl, anteiso-C17)  (cytosol)
   Genes: WP_002800707.1 or WP_002777190.1 or CCO14_RS03145

77. anteisoheptadecanoyl-glycerol-3-phosphate O-acyltransferase, EC 2.3.1.15
   fa12coa,Anteiso-C17:0 CoA Anteisoheptadecanoyl-CoA + Glycerol 3-phosphate => 1-anteisoheptadecanoyl-sn-glycerol 3-phosphate (14-methyl-hexadecanoyl, anteiso-C17) + CoA  (cytosol)
   Genes: plsY [WP_002778250.1] or (CCO14_RS01735 and CCO14_RS06395)

78. N-Acyl-L-amino-acid amidohydrolase
   N-Acyl-L-amino acid + H2O <=> R total + H+ + L-2-Amino acid  (cytosol)
   Genes: WP_004288463.1

79. Choline dehydrogenase (NADP)
   Choline + NADP+ <=> betaine aldehyde + H+ + NADPH  (cytosol)
   Genes: CCO14_RS02800 or WP_002788731.1

80. diacylglycerol kinase (n-C12:0), EC 2.7.1.107
   1,2-Diacyl-sn-glycerol (didodecanoyl, n-C12:0) + ATP => ADP + H+ + 1,2-didodecanoyl-sn-glycerol 3-phosphate  (cytosol)
   Genes: FOC43_RS06245 [WP_002778018.1] or CCO14_RS02900

81. CDP-diacylglycerol synthetase (n-C12:0), EC 2.7.7.41
   CTP + H+ + 1,2-didodecanoyl-sn-glycerol 3-phosphate => CDP-1,2-didodecanoylglycerol + Diphosphate  (cytosol)
   Genes: CCO14_RS09045 or WP_002780542.1

82. Phosphatidylglycerol synthase (n-C12:0), EC 2.7.8.5
   CDP-1,2-didodecanoylglycerol + Glycerol 3-phosphate => CMP + H+ + Phosphatidylglycerophosphate (didodecanoyl, n-C12:0)  (cytosol)
   Genes: pgsA [WP_002777068.1] or CCO14_RS02440

83. phosphatidylglycerol phosphate phosphatase (n-C14:0), EC 3.1.3.27
   H2O + Phosphatidylglycerophosphate (didodecanoyl, n-C12:0) => Phosphatidylglycerol (didodecanoyl, n-C12:0) + phosphate  (cytosol)
   Genes: FOC43_RS08120 [WP_002779527.1] or CCO14_RS00575

84. Phosphatidylserine syntase (n-C12:0), EC 2.7.8.8
   CDP-1,2-didodecanoylglycerol + L-serine => CMP + H+ + phosphatidylserine (didodecanoyl, n-C12:0)  (cytosol)
   Genes: pssA [WP_002777189.1] or CCO14_RS06685

85. Phosphatidylserine decarboxylase (n-C12:0), EC 4.1.1.65
   H+ + phosphatidylserine (didodecanoyl, n-C12:0) => CO2 + phosphatidylethanolamine (didodecanoyl, n-C12:0)  (cytosol)
   Genes: WP_002777190.1 or WP_002800707.1 or CCO14_RS03145

86. diacylglycerol kinase (n-C14:0), EC 2.7.1.107
   1,2-Diacyl-sn-glycerol (ditetradecanoyl, n-C14:0) + ATP => ADP + H+ + 1,2-ditetradecanoyl-sn-glycerol 3-phosphate  (cytosol)
   Genes: CCO14_RS02900 or FOC43_RS06245 [WP_002778018.1]

87. diacylglycerol kinase (n-C14:1), EC 2.7.1.107
   1,2-Diacyl-sn-glycerol (ditetradec-7-enoyl, n-C14:1) + ATP => ADP + H+ + 1,2-ditetradec-7-enoyl-sn-glycerol 3-phosphate  (cytosol)
   Genes: CCO14_RS02900 or FOC43_RS06245 [WP_002778018.1]

88. CDP-diacylglycerol synthetase (n-C14:1), EC 2.7.7.41
   CTP + H+ + 1,2-ditetradec-7-enoyl-sn-glycerol 3-phosphate => CDP-1,2-ditetradec-7-enoylglycerol + Diphosphate  (cytosol)
   Genes: CCO14_RS09045 or WP_002780542.1

89. Phosphatidylglycerol synthase (n-C14:1), EC 2.7.8.5
   CDP-1,2-ditetradec-7-enoylglycerol + Glycerol 3-phosphate => CMP + H+ + Phosphatidylglycerophosphate (ditetradec-7-enoyl, n-C14:1)  (cytosol)
   Genes: pgsA [WP_002777068.1] or CCO14_RS02440

90. phosphatidylglycerol phosphate phosphatase (n-C14:1), EC 3.1.3.27
   H2O + Phosphatidylglycerophosphate (ditetradec-7-enoyl, n-C14:1) => Phosphatidylglycerol (ditetradec-7-enoyl, n-C14:1) + phosphate  (cytosol)
   Genes: CCO14_RS00575 or FOC43_RS08120 [WP_002779527.1]

91. Phosphatidylserine syntase (n-C14:1), EC 2.7.8.8
   CDP-1,2-ditetradec-7-enoylglycerol + L-serine => CMP + H+ + phosphatidylserine (ditetradec-7-enoyl, n-C14:1)  (cytosol)
   Genes: pssA [WP_002777189.1] or CCO14_RS06685

92. Phosphatidylserine decarboxylase (n-C14:1), EC 4.1.1.65
   H+ + phosphatidylserine (ditetradec-7-enoyl, n-C14:1) => CO2 + phosphatidylethanolamine (ditetradec-7-enoyl, n-C14:1)  (cytosol)
   Genes: WP_002777190.1 or WP_002800707.1 or CCO14_RS03145

93. diacylglycerol kinase (n-C16:0), EC 2.7.1.107
   1,2-Diacyl-sn-glycerol (dihexadecanoyl, n-C16:0) + ATP => ADP + H+ + 1,2-dihexadecanoyl-sn-glycerol 3-phosphate  (cytosol)
   Genes: FOC43_RS06245 [WP_002778018.1] or CCO14_RS02900

94. diacylglycerol kinase (n-C16:1), EC 2.7.1.107
   1,2-Diacyl-sn-glycerol (dihexadec-9-enoyl, n-C16:1) + ATP => ADP + H+ + 1,2-dihexadec-9-enoyl-sn-glycerol 3-phosphate  (cytosol)
   Genes: CCO14_RS02900 or FOC43_RS06245 [WP_002778018.1]

95. CDP-diacylglycerol synthetase (n-C16:1), EC 2.7.7.41
   CTP + H+ + 1,2-dihexadec-9-enoyl-sn-glycerol 3-phosphate => CDP-1,2-dihexadec-9-enoylglycerol + Diphosphate  (cytosol)
   Genes: CCO14_RS09045 or WP_002780542.1

96. Phosphatidylglycerol synthase (n-C16:1), EC 2.7.8.5
   CDP-1,2-dihexadec-9-enoylglycerol + Glycerol 3-phosphate => CMP + H+ + Phosphatidylglycerophosphate (dihexadec-9-enoyl, n-C16:1)  (cytosol)
   Genes: pgsA [WP_002777068.1] or CCO14_RS02440

97. phosphatidylglycerol phosphate phosphatase (n-C16:1), EC 3.1.3.27
   H2O + Phosphatidylglycerophosphate (dihexadec-9-enoyl, n-C16:1) => Phosphatidylglycerol (dihexadec-9-enoyl, n-C16:1) + phosphate  (cytosol)
   Genes: FOC43_RS08120 [WP_002779527.1] or CCO14_RS00575

98. Phosphatidylserine syntase (n-C16:1), EC 2.7.8.8
   CDP-1,2-dihexadec-9-enoylglycerol + L-serine => CMP + H+ + phosphatidylserine (dihexadec-9-enoyl, n-C16:1)  (cytosol)
   Genes: CCO14_RS06685 or pssA [WP_002777189.1]

99. Phosphatidylserine decarboxylase (n-C16:1), EC 4.1.1.65
   H+ + phosphatidylserine (dihexadec-9-enoyl, n-C16:1) => CO2 + phosphatidylethanolamine (dihexadec-9enoyl, n-C16:1)  (cytosol)
   Genes: CCO14_RS03145 or WP_002777190.1 or WP_002800707.1

100. diacylglycerol kinase (n-C18:0), EC 2.7.1.107
   1,2-Diacyl-sn-glycerol (dioctadecanoyl, n-C18:0) + ATP => ADP + H+ + 1,2-dioctadecanoyl-sn-glycerol 3-phosphate  (cytosol)
   Genes: CCO14_RS02900 or FOC43_RS06245 [WP_002778018.1]

101. diacylglycerol kinase (n-C18:1), EC 2.7.1.107
   1,2-Diacyl-sn-glycerol (dioctadec-11-enoyl, n-C18:1) + ATP => ADP + H+ + 1,2-dioctadec-11-enoyl-sn-glycerol 3-phosphate  (cytosol)
   Genes: CCO14_RS02900 or FOC43_RS06245 [WP_002778018.1]

102. CDP-diacylglycerol synthetase (n-C18:1), EC 2.7.7.41
   CTP + H+ + 1,2-dioctadec-11-enoyl-sn-glycerol 3-phosphate => CDP-1,2-dioctadec-11-enoylglycerol + Diphosphate  (cytosol)
   Genes: CCO14_RS09045 or WP_002780542.1

103. Phosphatidylglycerol synthase (n-C18:1), EC 2.7.8.5
   CDP-1,2-dioctadec-11-enoylglycerol + Glycerol 3-phosphate => CMP + H+ + Phosphatidylglycerophosphate (dioctadec-11-enoyl, n-C18:1)  (cytosol)
   Genes: pgsA [WP_002777068.1] or CCO14_RS02440

104. phosphatidylglycerol phosphate phosphatase (n-C18:1), EC 3.1.3.27
   H2O + Phosphatidylglycerophosphate (dioctadec-11-enoyl, n-C18:1) => Phosphatidylglycerol (dioctadec-11-enoyl, n-C18:1) + phosphate  (cytosol)
   Genes: CCO14_RS00575 or FOC43_RS08120 [WP_002779527.1]

105. Phosphatidylserine syntase (n-C18:1), EC 2.7.8.8
   CDP-1,2-dioctadec-11-enoylglycerol + L-serine => CMP + H+ + phosphatidylserine (dioctadec-11-enoyl, n-C18:1)  (cytosol)
   Genes: CCO14_RS06685 or pssA [WP_002777189.1]

106. Phosphatidylserine decarboxylase (n-C18:1), EC 4.1.1.65
   H+ + phosphatidylserine (dioctadec-11-enoyl, n-C18:1) => CO2 + phosphatidylethanolamine (dioctadec-11-enoyl, n-C18:1)  (cytosol)
   Genes: CCO14_RS03145 or WP_002800707.1 or WP_002777190.1

107. Ethanolamine-Phosphate Cytidylyltransferase, EC 2.7.7.14
   (2-Aminoethyl)phosphonate + CTP + H+ => CMP-2-aminoethylphosphonate + Diphosphate  (cytosol)
   Genes: CCO14_RS06050

108. glycerol-3-phosphate acyltransferase (C12:0), EC 2.3.1.15
   Dodecanoyl-ACP (n-C12:0ACP) + Glycerol 3-phosphate => 1-acyl-sn-glycerol 3-phosphate(2-) + acyl carrier protein  (cytosol)
   Genes: plsY [WP_002778250.1] or (CCO14_RS01735 and CCO14_RS06395)

109. 1-tetradecanoyl-sn-glycerol 3-phosphate O-acyltransferase (n-C12:0), EC 2.3.1.51
   1-acyl-sn-glycerol 3-phosphate(2-) + Dodecanoyl-ACP (n-C12:0ACP) => acyl carrier protein + 1,2-didodecanoyl-sn-glycerol 3-phosphate  (cytosol)
   Genes: CCO14_RS03755 or FOC43_RS04850 [WP_002776060.1]

110. glycerol-3-phosphate acyltransferase (C14:0), EC 2.3.1.15
   Glycerol 3-phosphate + Myristoyl-ACP (n-C14:0ACP) => 1-tetradecanoyl-sn-glycerol 3-phosphate + acyl carrier protein  (cytosol)
   Genes: plsY [WP_002778250.1] or (CCO14_RS06395 and CCO14_RS01735)

111. 1-tetradecanoyl-sn-glycerol 3-phosphate O-acyltransferase (n-C14:0), EC 2.3.1.51
   1-tetradecanoyl-sn-glycerol 3-phosphate + Myristoyl-ACP (n-C14:0ACP) => acyl carrier protein + 1,2-ditetradecanoyl-sn-glycerol 3-phosphate  (cytosol)
   Genes: FOC43_RS04850 [WP_002776060.1] or CCO14_RS03755

112. glycerol-3-phosphate acyltransferase (C14:1), EC 2.3.1.15
   Glycerol 3-phosphate + cis-tetradec-7-enoyl-[acyl-carrier protein] (n-C14:1) => 1-tetradec-7-enoyl-sn-glycerol 3-phosphate + acyl carrier protein  (cytosol)
   Genes: plsY [WP_002778250.1] or (CCO14_RS06395 and CCO14_RS01735)

113. 1-tetradec-7-enoyl-sn-glycerol 3-phosphate O-acyltransferase (n-C14:1), EC 2.3.1.51
   1-tetradec-7-enoyl-sn-glycerol 3-phosphate + cis-tetradec-7-enoyl-[acyl-carrier protein] (n-C14:1) => acyl carrier protein + 1,2-ditetradec-7-enoyl-sn-glycerol 3-phosphate  (cytosol)
   Genes: FOC43_RS04850 [WP_002776060.1] or CCO14_RS03755

114. glycerol-3-phosphate acyltransferase (C16:0), EC 2.3.1.15
   Glycerol 3-phosphate + Palmitoyl-ACP (n-C16:0ACP) => 1-hexadecanoyl-sn-glycerol 3-phosphate + acyl carrier protein  (cytosol)
   Genes: plsY [WP_002778250.1] or (CCO14_RS01735 and CCO14_RS06395)

115. 1-hexadecanoyl-sn-glycerol 3-phosphate O-acyltransferase (n-C16:0), EC 2.3.1.51
   1-hexadecanoyl-sn-glycerol 3-phosphate + Palmitoyl-ACP (n-C16:0ACP) => acyl carrier protein + 1,2-dihexadecanoyl-sn-glycerol 3-phosphate  (cytosol)
   Genes: FOC43_RS04850 [WP_002776060.1] or CCO14_RS03755

116. glycerol-3-phosphate acyltransferase (C16:1), EC 2.3.1.15
   Glycerol 3-phosphate + cis-hexadec-9-enoyl-[acyl-carrier protein] (n-C16:1) => 1-hexadec-9-enoyl-sn-glycerol 3-phosphate + acyl carrier protein  (cytosol)
   Genes: plsY [WP_002778250.1] or (CCO14_RS06395 and CCO14_RS01735)

117. 1-hexadec-7-enoyl-sn-glycerol 3-phosphate O-acyltransferase (n-C16:1), EC 2.3.1.51
   1-hexadec-9-enoyl-sn-glycerol 3-phosphate + cis-hexadec-9-enoyl-[acyl-carrier protein] (n-C16:1) => acyl carrier protein + 1,2-dihexadec-9-enoyl-sn-glycerol 3-phosphate  (cytosol)
   Genes: FOC43_RS04850 [WP_002776060.1] or CCO14_RS03755

118. glycerol-3-phosphate acyltransferase (C18:0), EC 2.3.1.15
   Glycerol 3-phosphate + Octadecanoyl-ACP (n-C18:0ACP) => 1-octadecanoyl-sn-glycerol 3-phosphate + acyl carrier protein  (cytosol)
   Genes: plsY [WP_002778250.1] or (CCO14_RS01735 and CCO14_RS06395)

119. 1-octadecanoyl-sn-glycerol 3-phosphate O-acyltransferase (n-C18:0), EC 2.3.1.51
   1-octadecanoyl-sn-glycerol 3-phosphate + Octadecanoyl-ACP (n-C18:0ACP) => acyl carrier protein + 1,2-dioctadecanoyl-sn-glycerol 3-phosphate  (cytosol)
   Genes: FOC43_RS04850 [WP_002776060.1] or CCO14_RS03755

120. glycerol-3-phosphate acyltransferase (C18:1), EC 2.3.1.15
   Glycerol 3-phosphate + cis-octadec-11-enoyl-[acyl-carrier protein] (n-C18:1) => 1-octadec-11-enoyl-sn-glycerol 3-phosphate + acyl carrier protein  (cytosol)
   Genes: plsY [WP_002778250.1] or (CCO14_RS01735 and CCO14_RS06395)

121. 1-octadec-7-enoyl-sn-glycerol 3-phosphate O-acyltransferase (n-C18:1), EC 2.3.1.51
   1-octadec-11-enoyl-sn-glycerol 3-phosphate + cis-octadec-11-enoyl-[acyl-carrier protein] (n-C18:1) => acyl carrier protein + 1,2-dioctadec-11-enoyl-sn-glycerol 3-phosphate  (cytosol)
   Genes: CCO14_RS03755 or FOC43_RS04850 [WP_002776060.1]

122. Glycerol-3-Phosphate Dehydrogenase (NAD), EC 1.1.1.94
   Glycerol 3-phosphate + NAD+ <=> Dihydroxyacetone phosphate + H+ + NADH  (cytosol)
   Genes: CCO14_RS06160 or CCO14_RS06160

123. Acyl-CoA:glycerone-phosphate O-acyltransferase
   Acyl coenzyme A + Dihydroxyacetone phosphate <=> 1-acylglycerone 3-phosphate(2-) + CoA + H+  (cytosol)
   Genes: WP_002779370.1 or CCO14_RS01065

124. glycerol-3-phosphate dehydrogenase (NADP), EC 1.1.1.94
   Glycerol 3-phosphate + NADP+ => Dihydroxyacetone phosphate + H+ + NADPH  (cytosol)
   Genes: CCO14_RS06160 or CCO14_RS06160

125. glycerol-3-phosphate dehydrogenase (ubiquinone-8), EC 1.1.99.5
   Glycerol 3-phosphate + Ubiquinone-8 => Dihydroxyacetone phosphate + Ubiquinol-8  (cytosol)
   Genes: FOC43_RS01685 [WP_002777349.1]

126. glycerol 3 phosphate dehydrogenase FAD irreversible
   FAD + Glycerol 3-phosphate => Dihydroxyacetone phosphate + FADH2  (cytosol)
   Genes: FOC43_RS01685 [WP_002777349.1]

127. Phosphatidylcholine:Sterol O-Acyltransferase, EC 2.3.1.43
   cholesterol + Phosphatidylcholine => lysophosphatidylcholine + cholesterol ester  (cytosol)
   Genes: FOC43_RS05945 [WP_002778145.1] or CCO14_RS06525

128. Lysolecithin 2,3-acylmutase
   2-Acyl-Sn-Glycero-3-Phosphocholine <=> lysophosphatidylcholine  (cytosol)
   Genes: CCO14_RS06040 or CCO14_RS01725 or glmM [WP_002780681.1]

129. anteisoheptadecanoyl-Diacylglycerol kinase, EC 2.7.1.107
   1,2-Dianteisoheptadecanoyl-sn-glycerol + ATP => ADP + H+ + 1,2-dianteisoheptadecanoyl-sn-glycerol 3-phosphate (14-methyl-hexadecanoyl, anteiso-C17)  (cytosol)
   Genes: FOC43_RS06245 [WP_002778018.1] or CCO14_RS02900

130. anteisopentadecanoyl-Diacylglycerol kinase, EC 2.7.1.107
   1,2-Dianteisopentadecanoyl-sn-glycerol + ATP => ADP + H+ + 1,2-dianteisopentadecanoyl-sn-glycerol 3-phosphate (12-methyl-tetradecanoyl, anteiso-C15)  (cytosol)
   Genes: CCO14_RS02900 or FOC43_RS06245 [WP_002778018.1]

131. isoheptadecanoyl-Diacylglycerol kinase, EC 2.7.1.107
   1,2-Diisoheptadecanoyl-sn-glycerol + ATP => ADP + H+ + 1,2-diisoheptadecanoyl-sn-glycerol 3-phosphate (15-methyl-hexadecanoyl, iso-C17)  (cytosol)
   Genes: CCO14_RS02900 or FOC43_RS06245 [WP_002778018.1]

132. isohexadecanoyl-Diacylglycerol kinase, EC 2.7.1.107
   1,2-Diisohexadecanoyl-sn-glycerol + ATP => ADP + H+ + 1,2-diisohexadecanoyl-sn-glycerol 3-phosphate (14-methyl-pentadecanoyl, iso-C16)  (cytosol)
   Genes: FOC43_RS06245 [WP_002778018.1] or CCO14_RS02900

133. isopentadecanoyl-Diacylglycerol kinase, EC 2.7.1.107
   1,2-Diisopentadecanoyl-sn-glycerol + ATP => ADP + H+ + 1,2-diisopentadecanoyl-sn-glycerol 3-phosphate (13-methyl-tetradecanoyl, iso-C15)  (cytosol)
   Genes: CCO14_RS02900 or FOC43_RS06245 [WP_002778018.1]

134. isotetradecanoyl-Diacylglycerol kinase, EC 2.7.1.107
   1,2-Diisotetradecanoyl-sn-glycerol + ATP => ADP + H+ + 1,2-diisotetradecanoyl-sn-glycerol 3-phosphate (12-methyl-tridecanoyl, iso-C14)  (cytosol)
   Genes: FOC43_RS06245 [WP_002778018.1] or CCO14_RS02900

135. CTP:N-methylethanolamine-phosphate cytidylyltransferase
   N-methylethanolaminium phosphate(1-) + CTP + H+ <=> CDP-N-methylethanolamine + Diphosphate  (cytosol)
   Genes: CCO14_RS00560

136. Phosphoethanolamine Cytidyltransferase, EC 2.7.7.14
   CTP + O-phosphonatoethanaminium(1-) + H+ => CDP-ethanolamine(1-) + Diphosphate  (cytosol)
   Genes: CCO14_RS06050

137. Alkyl Acylglycerol Phosphoethanolamine Transferase
   1-alkyl 2-acylglycerol + CDP-ethanolamine(1-) + H+ => 1-alkyl 2-acylglycerol 3-phosphoethanolamine + CMP + H2O  (cytosol)
   Genes: mraY [WP_002778429.1] or CCO14_RS04915

Subsystem: Glycerophospholipid metabolism